Pathway: Other types of O-glycan biosynthesis - Corynebacterium sp. NML98-0116
KEGG pathway corn00514
Organism: Corynebacterium sp. NML98-0116 (Prokaryotes > Bacteria > Actinomycetota > Corynebacterium)
The steps and any description are KEGG's general ones. This genome's genes are matched to them by orthology.
Only part of this genome's gene assignments is listed here.
Class: Metabolism > Glycan biosynthesis and metabolism

Reactions:
* Dolichyl phosphate D-mannose + [Protein]-L-serine <=> Dolichyl phosphate + G13027 (R07620, EC 2.4.1.109). Catalysed by dolichyl-phosphate-mannose-protein mannosyltransferase: BJP05_07115.
